One subsystem of AGORA2 Streptococcus pneumoniae 2009, a genome-scale metabolic model of Streptococcus pneumoniae 2009, version 2.01: 12 reactions and 8 genes.

- 5-Deoxyadenosine + H2O → 5-deoxyribose + Adenine in the cytosol. 5-deoxyadenosine nuclosidase, no gene assigned.
- S-Adenosyl-L-methionine + H+ → S-Adenosylmethioninamine + CO2 in the cytosol. Adenosylmethionine Decarboxylase (EC 4.1.1.50), no gene assigned.
- agmatinium(2+) + H2O → N-Carbamoylputrescine + Ammonium in the cytosol. Agmantine deiminase (EC 3.5.3.12), encoded by D058_RS20930.
- L-arginine + H2O → L-citrulline + Ammonium in the cytosol. Arginine deiminase (EC 3.5.3.6), encoded by D058_RS20865.
- ATP + CO2 + Ammonium ⇌ ADP + Carbamoyl phosphate + 2 H+ in the cytosol. Carbamate kinase (EC 2.7.2.2), encoded by D058_RS20855.
- 2-Oxoglutarate + erythro-4-hydroxy-L-glutamate(1-) → 4-hydroxy-2-oxoglutarate(2-) + L-glutamate in the cytosol. L-Erythro-4-Hydroxyglutamate:2-Oxoglutarate Aminotransferase (EC 2.6.1.1), encoded by D058_RS18765.
- 4-hydroxy-2-oxoglutarate(2-) ⇌ glyoxylate + Pyruvate in the cytosol. 2-dehydro-3-deoxy-phosphogluconate aldolase (EC 4.1.2.14), encoded by D058_RS13555 and D058_RS13555.
- ATP + L-glutamate → ADP + L-Glutamate 5-phosphate in the cytosol. glutamate 5-kinase (EC 2.7.2.11), encoded by 1239791.3.1693.peg.
- 5-Methylthioadenosine + H2O → 5-Methylthio-D-ribose + Adenine in the cytosol. methylthioadenosine nucleosidase (EC 3.2.2.16), encoded by D058_RS22840 and D058_RS22840.
- 2-Oxoglutarate + Ornithine → L-Glutamate 5-semialdehyde + L-glutamate in the cytosol. ornithine transaminase (EC 2.6.1.13), no gene assigned.
- NADP+ + L-proline ⇌ 1-Pyrroline-5-carboxylate + 2 H+ + NADPH in the cytosol. L-ProlineNADP+ 5-oxidoreductase (EC 1.5.1.2), encoded by D058_RS20990.
- NAD+ + L-proline → 1-Pyrroline-5-carboxylate + 2 H+ + NADH in the cytosol. L-ProlineNAD+ 5-Oxidoreductase (EC 1.5.1.2, 1.5.99.8), encoded by D058_RS20990.

Genes: D058_RS20930, D058_RS20865, D058_RS20855, D058_RS13555, D058_RS18765, 1239791.3.1693.peg, D058_RS22840, D058_RS20990

Subsystem: Arginine and proline metabolism